Generated from BioCyc Pathway/Genome Database (SMRUCC/GCModeller): PWY-7219, PWY-6126, PWY-7229, PWY-841, DENOVOPURINE2-PWY
Organism: an organism or community that the file does not name
4 reactions and 3 genes.

1. ATP synthase (four protons for one ATP) (ATPSYN-RXN), EC 3.6.3.14
   3 H+ [CCO-IN] + H2O [CCO-IN] + ATP [CCO-IN] <-> 4 H+ [CCO-OUT] + phosphate [CCO-IN] + ADP [CCO-IN]

2. ATP:AMP phosphotransferase (ADENYL-KIN-RXN), EC 2.7.4.3
   AMP + ATP -> 2 ADP  (CCO-CYTOSOL)
   Genes: XC_0873

3. IMP:L-aspartate ligase (GDP-forming) (ADENYLOSUCCINATE-SYNTHASE-RXN), EC 6.3.4.4
   L-aspartate + IMP + GTP -> 2 H+ + adenylo-succinate + phosphate + GDP  (CCO-CYTOSOL)
   Genes: XC_3193

4. N6-(1,2-Dicarboxyethyl)AMP AMP-lyase (AMPSYN-RXN), EC 4.3.2.2
   adenylo-succinate -> fumarate + AMP  (CCO-CYTOSOL)
   Genes: XC_2744

Genes: XC_0873, XC_2744, XC_3193